AGORA 1.03 Enterococcus saccharolyticus DSM8903: Cell wall biosynthesis
Organism: Enterococcus saccharolyticus DSM8903
59 reactions and 24 genes.

reaction | equation | compartment | EC | gene rule | PMID
R07384 | CMP + 2 H+ + Plasmenylethanolamine <=> 1-Alkenyl-2-acylglycerol + CDP-ethanolamine(1-) | cytosol | - | g.1031.peg.998 | -
CDP-glycerol polyglycerophosphate glycerophosphotransferase | N-Acetyl-beta-D-mannosaminyl-1,4-N-acetyl-D- glucosaminyldiphosphoundecaprenol + 45 CDPglycerol <=> 45 CMP + 45 H+ + Prenol-45n teichoic acid | cytosol | - | unknown gene and g.1031.peg.1047 | -
D-alanine-polyphosphoribitol ligase | 45 D-alanine + 45 ATP + Prenol-45n teichoic acid => 45 AMP + 45 H2O + 45 Diphosphate + Prenol-45n teichoic acid-alanine substituted | cytosol | - | unknown gene | -
Teichoic acid D-alanine substituted export | Peptidoglycan polymer (n-1 subunits) + Prenol-45n teichoic acid-alanine substituted <=> glycerol teichoic acid (n=45), linked, D-ala substituted + Undecaprenyl phosphate | cytosol | - | g.1031.peg.2122 and unknown gene | -
UDP-N-acetylglucosamine:undecaprenylphosphate N-acetylglucosamine -1-phosphate transferase | UDP-N-acetyl-alpha-D-glucosamine(2-) + Undecaprenyl phosphate => UMP + Undecaprenyl diphospho N-acetyl-glucosamine | cytosol | - | g.1031.peg.889 | -
Minor teichoic acid synthesis (n=30) | H2O + 30 UDP-N-acetyl-D-galactosamine(2-) + 30 UDPglucose <=> minor teichoic acid (acetylgalactosamine glucose phosphate, n=30) + 30 UDP + 30 UMP | cytosol | - | unknown gene | -
phospho-N-acetylmuramoyl-pentapeptide-transferase (gamma-glutamate) | UDP-N-acetylmuramoyl-L-alanyl-gamma-D-glutamyl-L-lysyl-D-alanyl-D-alanine + Undecaprenyl phosphate => Undecaprenyl-diphospho-N-acetylmuramoyl-L-alanyl-gamma-D-glutamyl-L-lysyl-D-alanyl-D-alanine + UMP | cytosol | 2.7.8.13 | g.1031.peg.998 | -
UDP-N-acetylglucosamine-N-acetylmuramyl-(pentapeptide)pyrophosphoryl-undecaprenol N-acetylglucosamine transferase | Undecaprenyl-diphospho-N-acetylmuramoyl-L-alanyl-gamma-D-glutamyl-L-lysyl-D-alanyl-D-alanine + UDP-N-acetyl-alpha-D-glucosamine(2-) => H+ + Undecaprenyl-diphospho-N-acetylmuramoyl-(N-acetylglucosamine)-L-alanyl-gamma-D-glutamyl-L-lysyl-D-alanyl-D-alanine + UDP | cytosol | 2.4.1.227 | g.1031.peg.128 or g.1031.peg.2934 | -
glutamine synthetase (uaaGgla) | ATP + Ammonium + Undecaprenyl-diphospho-N-acetylmuramoyl-(N-acetylglucosamine)-L-alanyl-gamma-D-glutamyl-L-lysyl-D-alanyl-D-alanine => ADP + H+ + phosphate + Undecaprenyl-diphospho-N-acetylmuramoyl-(N-acetylglucosamine)-L-alanyl-D-isoglutaminyl-L-lysyl-D-alanyl-D-alanine | cytosol | 6.3.1.2, 6.3.5.- | g.1031.peg.25 | -
phospho-N-acetylmuramoyl-pentapeptide-transferase (meso-2,6-diaminopimelate) | Undecaprenyl phosphate + UDP-N-acetylmuramoyl-L-alanyl-D-glutamyl-meso-2,6-diaminopimeloyl-D-alanyl-D-alanine => Undecaprenyl-diphospho-N-acetylmuramoyl-L-alanyl-D-glutamyl-meso-2,6-diaminopimeloyl-D-alanyl-D-alanine + UMP | cytosol | 2.7.8.13 | g.1031.peg.998 | -
UDP-N-acetylglucosamine-N-acetylmuramyl-(pentapeptide)pyrophosphoryl-undecaprenol N-acetylglucosamine transferase | UDP-N-acetyl-alpha-D-glucosamine(2-) + Undecaprenyl-diphospho-N-acetylmuramoyl-L-alanyl-D-glutamyl-meso-2,6-diaminopimeloyl-D-alanyl-D-alanine => H+ + Undecaprenyl-diphospho-N-acetylmuramoyl-(N-acetylglucosamine)-L-ala-D-glu-meso-2,6-diaminopimeloyl-D-ala-D-ala + UDP | cytosol | 2.4.1.227 | g.1031.peg.128 or g.1031.peg.2934 | -
glutamine synthetase (uaagmda) | ATP + Ammonium + Undecaprenyl-diphospho-N-acetylmuramoyl-(N-acetylglucosamine)-L-ala-D-glu-meso-2,6-diaminopimeloyl-D-ala-D-ala => ADP + H+ + phosphate + Undecaprenyl-diphospho-N-acetylmuramoyl-(N-acetylglucosamine)-L-alanyl-D-glutaminyl-meso-2,6-diaminopimeloyl-D-alanyl-D-alanine | cytosol | 6.3.1.2 | g.1031.peg.25 | -
Peptidoglycan subunit synthesis | Peptidoglycan polymer (n-1 subunits) + H+ + Undecaprenyl-diphospho-N-acetylmuramoyl-(N-acetylglucosamine)-L-ala-D-glu-meso-2,6-diaminopimeloyl-D-ala-D-ala => Peptidoglycan polymer (n subunits) + CO2 + Undecaprenyl diphosphate | cytosol | - | g.1031.peg.2911 or g.1031.peg.2254 | -
undecaprenyl-diphosphatase | H2O + Undecaprenyl diphosphate => H+ + phosphate + Undecaprenyl phosphate | cytosol | - | g.1031.peg.1930 | -
Teichoic acid glucose substituted export | Peptidoglycan polymer (n-1 subunits) + Prenol-45n teichoic acid-glucose substituted <=> glycerol teichoic acid (n=45), linked, glucose substituted + Undecaprenyl phosphate | cytosol | - | g.1031.peg.2122 and unknown gene | -
Teichoic acid unsubstituted export | Peptidoglycan polymer (n-1 subunits) + Prenol-45n teichoic acid <=> glycerol teichoic acid (n=45), linked, unsubstituted + Undecaprenyl phosphate | cytosol | - | unknown gene and g.1031.peg.2122 | -
Polyglycerol-phosphate alpha-glucosyltransferase | Prenol-45n teichoic acid + 45 UDPglucose <=> 45 H+ + Prenol-45n teichoic acid-glucose substituted + 45 UDP | cytosol | - | g.1031.peg.105 | -
Ethanolamine ammonia-lyase | Ethanolamine => acetaldehyde + Ammonium | cytosol | 4.3.1.7 | g.1031.peg.303 | -
Ethanolamine phosphorylase | Ethanolamine + phosphate => (2-Aminoethyl)phosphonate + Hydrogen peroxide | cytosol | - | g.1031.peg.816 | -
glucosamine-1-phosphate N-acetyltransferase | Acetyl-CoA + D-Glucosamine 1-phosphate => N-Acetyl-D-glucosamine 1-phosphate + CoA + H+ | cytosol | 2.3.1.157, 2.3.1.4 | g.1031.peg.786 and g.1031.peg.786 | -
glutamine synthetase (uaaAgld) | ATP + Ammonium + Undecaprenyl-diphospho-N-acetylmuramoyl-(N-acetylglucosamine)-L-alanyl-D-glutamyl-L-lysyl-D-alanyl-D-alanine => ADP + H+ + phosphate + Undecaprenyl-diphospho-N-acetylmuramoyl-(N-acetylglucosamine)-L-alanyl-D-glutaminyl-L-lysyl-D-alanyl-D-alanine | cytosol | 6.3.1.2 | g.1031.peg.25 | -
Hexadecanoyl(palmitoyl)-glycerol-3-phosphate O-acyltransferase | Glycerol 3-phosphate + fa6coa,Iso-C16:0 CoA Isohexadecanoyl-CoA <=> 1-hexadecanoyl-sn-glycerol 3-phosphate + CoA | cytosol | - | g.1031.peg.892 and (g.1031.peg.962 or g.1031.peg.849) | -
isoheptadecanoyl-UDP-glucosyltransferase (monoglucosyl) | 1,2-Diisoheptadecanoyl-sn-glycerol + UDPglucose <=> H+ + Monoglucosyl-1,2 diisoheptadecanoylglycerol + UDP | cytosol | - | unknown gene | -
isoheptadecanoyl-UDP-glucosyltransferase (diglucosyl) | Monoglucosyl-1,2 diisoheptadecanoylglycerol + UDPglucose <=> Diglucosyl-1,2 diisoheptadecanoylglycerol + H+ + UDP | cytosol | - | unknown gene | -
isoheptadecanoyl-lipoteichoic acid synthesis (n=24), linked, unsubstituted | 24 CDPglycerol + Diglucosyl-1,2 diisoheptadecanoylglycerol <=> 24 CMP + 24 H+ + Isoheptadecanoyllipoteichoic acid (n=24), linked, unsubstituted | cytosol | - | unknown gene | -
Isoheptadecanoyl-lipoteichoic acid synthesis n=24 linked glucose substituted | Isoheptadecanoyllipoteichoic acid (n=24), linked, unsubstituted + 24 UDPglucose <=> 24 H+ + Isoheptadecanoyllipoteichoic acid (n=24), linked, glucose substituted + 24 UDP | cytosol | - | g.1031.peg.105 | -
Isoheptadecanoyl-lipoteichoic acid synthesis n=24 unlinked D-alanine substituted | 24 D-alanine + 24 ATP + Isoheptadecanoyllipoteichoic acid (n=24), linked, unsubstituted => 24 AMP + 24 H2O + Isoheptadecanoyllipoteichoic acid (n=24), linked, D-alanine substituted + 24 Diphosphate | cytosol | - | unknown gene | -
isoheptadecanoyl-lipoteichoic acid synthesis (n=24), linked, N-acetylglucosamine substituted | Isoheptadecanoyllipoteichoic acid (n=24), linked, unsubstituted + 24 UDP-N-acetyl-alpha-D-glucosamine(2-) <=> 24 H+ + Isoheptadecanoyllipoteichoic acid (n=24), linked, N-acetyl-D-glucosamine + 24 UDP | cytosol | - | g.1031.peg.889 | -
phosphoglucosamine mutase | D-Glucosamine 1-phosphate <=> D-Glucosamine 6-phosphate | cytosol | 5.4.2.10 | g.1031.peg.2989 or g.1031.peg.999 | -
Stearoyl-glycerol-3-phosphate O-acyltransferase | Glycerol 3-phosphate + Stearoyl-CoA (n-C18:0CoA) => 1-octadecanoyl-sn-glycerol 3-phosphate + CoA | cytosol | - | g.1031.peg.892 and (g.1031.peg.849 or g.1031.peg.962) | -
Stearoyl-UDP-glucosyltransferase monoglucosyl | 1,2-Diacyl-sn-glycerol (dioctadecanoyl, n-C18:0) + UDPglucose => H+ + Monoglucosyl-1,2 distearoylglycerol + UDP | cytosol | - | unknown gene | -
Stearoyl-UDP-glucosyltransferase diglucosyl | Monoglucosyl-1,2 distearoylglycerol + UDPglucose => Diglucosyl-1,2 distearoylglycerol + H+ + UDP | cytosol | - | unknown gene | -
stearoyl-lipoteichoic acid synthesis (n=24), linked, unsubstituted | 24 CDPglycerol + Diglucosyl-1,2 distearoylglycerol <=> 24 CMP + 24 H+ + Stearoyllipoteichoic acid (n=24), linked, unsubstituted | cytosol | - | unknown gene | -
Stearoyl-lipoteichoic acsd synthesis n=24 linked glucose substituted | Stearoyllipoteichoic acid (n=24), linked, unsubstituted + 24 UDPglucose <=> 24 H+ + Stearoyllipoteichoic acid (n=24), linked, glucose substituted + 24 UDP | cytosol | - | g.1031.peg.105 | -
Stearoyl-lipoteichoic acid synthesis n=24 unlinked D-alanine substituted | 24 D-alanine + 24 ATP + Stearoyllipoteichoic acid (n=24), linked, unsubstituted => 24 AMP + 24 H2O + 24 Diphosphate + Stearoyllipoteichoic acid (n=24), linked, D-alanine substituted | cytosol | - | unknown gene | -
stearoyl-lipoteichoic acid synthesis (n=24), linked, N-acetylglucosamine substituted | Stearoyllipoteichoic acid (n=24), linked, unsubstituted + 24 UDP-N-acetyl-alpha-D-glucosamine(2-) <=> 24 H+ + Stearoyllipoteichoic acid (n=24), linked, N-acetyl-D-glucosamine + 24 UDP | cytosol | - | g.1031.peg.889 | -
Tetradecanoyl-CoA(myristoyl)-glycerol-3-phosphate O-acyltransferase | Glycerol 3-phosphate + Tetradecanoyl-CoA (n-C14:0CoA) <=> 1-tetradecanoyl-sn-glycerol 3-phosphate + CoA | cytosol | - | (g.1031.peg.962 or g.1031.peg.849) and g.1031.peg.892 | -
anteisoheptadecanoyl-lipoteichoic acid synthesis (n=24), linked, unsubstituted | 24 CDPglycerol + Diglucosyl-1,2 dianteisoheptadecanoylglycerol <=> Anteisoheptadecanoyllipoteichoic acid (n=24), linked, unsubstituted + 24 CMP + 24 H+ | cytosol | - | unknown gene | -
Anteisoheptadecanoyl-lipoteichoic acid synthesis n=24 linked glucose substituted | Anteisoheptadecanoyllipoteichoic acid (n=24), linked, unsubstituted + 24 UDPglucose <=> Anteisoheptadecanoyllipoteichoic acid (n=24), linked, glucose substituted + 24 H+ + 24 UDP | cytosol | - | g.1031.peg.105 | -
Anteisoheptadecanoyl-lipoteichoic acid synthesis n=24 unlinked D-alanine substituted | Anteisoheptadecanoyllipoteichoic acid (n=24), linked, unsubstituted + 24 D-alanine + 24 ATP => Anteisoheptadecanoyllipoteichoic acid (n=24), linked, D-alanine substituted + 24 AMP + 24 H2O + 24 Diphosphate | cytosol | - | unknown gene | -
anteisoheptadecanoyl-lipoteichoic acid synthesis (n=24), linked, N-acetylglucosamine substituted | Anteisoheptadecanoyllipoteichoic acid (n=24), linked, unsubstituted + 24 UDP-N-acetyl-alpha-D-glucosamine(2-) <=> Anteisoheptadecanoyllipoteichoic acid (n=24), linked, N-acetyl-D-glucosamine + 24 H+ + 24 UDP | cytosol | - | g.1031.peg.889 | -
Myristoyl-lipoteichoic acid synthesis n=24 linked glucose substituted | Myristoyllipoteichoic acid (n=24), linked, unsubstituted + 24 UDPglucose <=> 24 H+ + Myristoyllipoteichoic acid (n=24), linked, glucose substituted + 24 UDP | cytosol | - | g.1031.peg.105 | -
Palmitoyl-lipoteichoic acid synthesis n=24 linked glucose substituted | Palmitoyllipoteichoic acid (n=24), linked, unsubstituted + 24 UDPglucose <=> 24 H+ + Palmitoyllipoteichoic acid (n=24), linked, glucose substituted + 24 UDP | cytosol | - | g.1031.peg.105 | -
Anteisopentadecanoyl-lipoteichoic acid synthesis n=24 linked glucose substituted | Anteisopentadecanoyllipoteichoic acid (n=24), linked, unsubstituted + 24 UDPglucose <=> Anteisopentadecanoyllipoteichoic acid (n=24), linked, glucose substituted + 24 H+ + 24 UDP | cytosol | - | g.1031.peg.105 | -
Isotetradecanoyl-lipoteichoic acid synthesis n=24 linked glucose substituted | Isotetradecanoyllipoteichoic acid (n=24), linked, unsubstituted + 24 UDPglucose <=> 24 H+ + Isotetradecanoyllipoteichoic acid (n=24), linked, glucose substituted + 24 UDP | cytosol | - | g.1031.peg.105 | -
Isopentadecanoyl-lipoteichoic acid synthesis n=24 linked glucose substituted | Isopentadecanoyllipoteichoic acid (n=24), linked, unsubstituted + 24 UDPglucose <=> 24 H+ + Isopentadecanoyllipoteichoic acid (n=24), linked, glucose substituted + 24 UDP | cytosol | - | g.1031.peg.105 | -
Isohexadecanoyl-lipoteichoic acid synthesis n=24 linked glucose substituted | Isohexadecanoyllipoteichoic acid (n=24), linked, unsubstituted + 24 UDPglucose <=> 24 H+ + Isohexadecanoyllipoteichoic acid (n=24), linked, glucose substituted + 24 UDP | cytosol | - | g.1031.peg.105 | -
myristoyl-lipoteichoic acid synthesis (n=24), linked, N-acetylglucosamine substituted | Myristoyllipoteichoic acid (n=24), linked, unsubstituted + 24 UDP-N-acetyl-alpha-D-glucosamine(2-) <=> 24 H+ + Myristoyllipoteichoic acid (n=24), linked, N-acetyl-D-glucosamine + 24 UDP | cytosol | - | g.1031.peg.889 | -
palmitoyl-lipoteichoic acid synthesis (n=24), linked, N-acetylglucosamine substituted | Palmitoyllipoteichoic acid (n=24), linked, unsubstituted + 24 UDP-N-acetyl-alpha-D-glucosamine(2-) <=> 24 H+ + Palmitoyllipoteichoic acid (n=24), linked, N-acetyl-D-glucosamine + 24 UDP | cytosol | - | g.1031.peg.889 | -
anteisopentadecanoyl-lipoteichoic acid synthesis (n=24), linked, N-acetylglucosamine substituted | Anteisopentadecanoyllipoteichoic acid (n=24), linked, unsubstituted + 24 UDP-N-acetyl-alpha-D-glucosamine(2-) <=> Anteisopentadecanoyllipoteichoic acid (n=24), linked, N-acetyl-D-glucosamine + 24 H+ + 24 UDP | cytosol | - | g.1031.peg.889 | -
isotetradecanoyl-lipoteichoic acid synthesis (n=24), linked, N-acetylglucosamine substituted | Isotetradecanoyllipoteichoic acid (n=24), linked, unsubstituted + 24 UDP-N-acetyl-alpha-D-glucosamine(2-) <=> 24 H+ + Isotetradecanoyllipoteichoic acid (n=24), linked, N-acetyl-D-glucosamine + 24 UDP | cytosol | - | g.1031.peg.889 | -
isopentadecanoyl-lipoteichoic acid synthesis (n=24), linked, N-acetylglucosamine substituted | Isopentadecanoyllipoteichoic acid (n=24), linked, unsubstituted + 24 UDP-N-acetyl-alpha-D-glucosamine(2-) <=> 24 H+ + Isopentadecanoyllipoteichoic acid (n=24), linked, N-acetyl-D-glucosamine + 24 UDP | cytosol | - | g.1031.peg.889 | -
isohexadecanoyl-lipoteichoic acid synthesis (n=24), linked, N-acetylglucosamine substituted | Isohexadecanoyllipoteichoic acid (n=24), linked, unsubstituted + 24 UDP-N-acetyl-alpha-D-glucosamine(2-) <=> 24 H+ + Isohexadecanoyllipoteichoic acid (n=24), linked, N-acetyl-D-glucosamine + 24 UDP | cytosol | - | g.1031.peg.889 | -
UDP-N-acetylenolpyruvoylglucosamine reductase | H+ + NADPH + UDP-N-acetyl-3-O-(1-carboxyvinyl)-D-glucosamine => NADP+ + UDP-N-acetylmuramate | cytosol | 1.3.1.98 | g.1031.peg.103 | -
UDP-N-acetylmuramoyl-L-alanine synthetase | L-alanine + ATP + UDP-N-acetylmuramate => ADP + H+ + phosphate + UDP-N-acetylmuramoyl-L-alanine | cytosol | 6.3.2.8 | g.1031.peg.2582 | -
UDP-N-acetylmuramoyl-L-alanyl-D-glutamate synthetase | ATP + D-Glutamate + UDP-N-acetylmuramoyl-L-alanine => ADP + H+ + phosphate + UDP-N-acetylmuramoyl-L-alanyl-D-glutamate | cytosol | 6.3.2.9 | g.1031.peg.568 | -
UDP-N-acetylmuramoyl-L-alanyl-D-glutamyl-meso-2,6-diaminopimelate synthetase | meso-2,6-Diaminoheptanedioate + ATP + UDP-N-acetylmuramoyl-L-alanyl-D-glutamate => ADP + H+ + phosphate + UDP-N-acetylmuramoyl-L-alanyl-D-gamma-glutamyl-meso-2,6-diaminopimelate | cytosol | 6.3.2.13 | g.1031.peg.115 | -
UDP-N-acetylmuramoyl-L-alanyl-D-glutamyl-meso-2,6-diaminopimeloyl-D-alanyl-D-alanine synthetase | D-Alanyl-D-alanine + ATP + UDP-N-acetylmuramoyl-L-alanyl-D-gamma-glutamyl-meso-2,6-diaminopimelate => ADP + H+ + phosphate + UDP-N-acetylmuramoyl-L-alanyl-D-glutamyl-meso-2,6-diaminopimeloyl-D-alanyl-D-alanine | cytosol | 6.3.2.10 | unknown gene | -
Undecaprenyl diphosphate synthase | Farnesyl diphosphate + 8 Isopentenyl diphosphate => 8 Diphosphate + Undecaprenyl diphosphate | cytosol | 2.5.1, 2.5.1.31, 2.5.1. | g.1031.peg.1030 | -